Annotated_Hydrocow_Kbase (AzizBenA/iABA974_SoF1_GEM): beta-Alanine metabolism
Organism: an organism or community that the file does not name
4 reactions and 13 genes.
The model file names no subsystems; reactions are grouped by the subsystem or pathway that their identifiers have in BiGG, VMH, KEGG or MetaCyc, so a group may be only a fragment of its pathway.

1. 3-Oxopropanoate:NAD+ oxidoreductase (decarboxylating, CoA-acetylating), EC 1.2.1.18, 1.2.1.27
   NAD + CoA + 3-Oxopropanoate <-> NADH + CO2 + Acetyl-CoA  (cytosol)
   Genes: Annotated_genome.CDS.481

2. L-Alanine:3-oxopropanoate aminotransferase, EC 2.6.1.18
   L-Alanine + 3-Oxopropanoate <-> Pyruvate + beta-Alanine  (cytosol)
   Genes: Annotated_genome.CDS.2037 and Annotated_genome.CDS.757 and Annotated_genome.CDS.2127

3. 3-aminopropanal:NAD+ oxidoreductase, EC 1.2.1.3, 1.2.1.19, 1.2.1.-, 1.2.1.5
   NADH + 2 H+ + beta-Alanine <-> H2O + NAD + 3-Aminopropanal  (cytosol)
   Genes: Annotated_genome.CDS.3426 and Annotated_genome.CDS.2113 and Annotated_genome.CDS.3441 and Annotated_genome.CDS.471 and Annotated_genome.CDS.4291 and Annotated_genome.CDS.3579 and Annotated_genome.CDS.2035 and Annotated_genome.CDS.1799

4. (R)-Pantoate:beta-alanine ligase (AMP-forming), EC 6.3.2.1
   ATP + beta-Alanine + Pantoate -> PPi + AMP + 2 H+ + PAN  (cytosol)
   Genes: Annotated_genome.CDS.2727